AGORA2 Campylobacter coli 1891: N-glycan degradation
Organism: Campylobacter coli 1891
4 reactions and 4 genes.

1. 1-beta-Aspartyl-N-acetyl-D-glucosaminylamine L-asparaginohydrolase
   N4-(Acetyl-Beta-D-Glucosaminyl)Asparagine + H2O <-> N-acetyl-D-glucosamine + L-asparagine  (cytosol)
   Genes: FOC43_RS01325

2. CMP-N-acetylneuraminate:alpha-N-acetylneuraminyl-2,3-beta-D-galactoside alpha-2,8-N-acetylneuraminyltransferase
   CMP-N-acetyl-beta-neuraminate(2-) + alpha-N-acetylneuraminosyl-(2->3)-beta-D-galactosyl-(1->4)-beta-D-glucosylceramide(1-) <-> CMP + GD3 + H+  (cytosol)
   Genes: CCO54_RS01365

3. CMP-N-acetylneuraminate:alpha-N-acetylneuraminyl-2,3-beta-D-galactoside alpha-2,8-N-acetylneuraminyltransferase
   alpha-N-Acetylneuraminyl-2,3-beta-D-galactosyl-R + CMP-N-acetyl-beta-neuraminate(2-) <-> alpha-N-Acetylneuraminyl-2,8-alpha-N-acetylneuraminyl-2,3-beta-D- galactosyl-R + CMP + H+  (cytosol)
   Genes: CCO54_RS01365

4. UDP-alpha-D-galactose:D-galactosyl-(1->4)-beta-D-glucosyl-R 3-beta-galactosyltransferase
   D-Galactosyl-1,4-beta-D-glucosyl-R + UDP-D-galactose(2-) <-> D-Galactosyl-1,3-beta-D-galactosyl-1,4-beta-D-glucosyl-R + H+ + UDP  (cytosol)
   Genes: WP_002778080.1 or CCO54_RS05400